One subsystem of Morganella_morganii_subsp_morganii_KT (opencobra/cobratoolbox), a genome-scale metabolic model of Morganella morganii: 13 reactions and 14 genes.

1. ATP phosphoribosyltransferase, EC 2.4.2.17
   ATP + 5-Phospho-alpha-D-ribose 1-diphosphate -> Diphosphate + 1-(5-Phosphoribosyl)-ATP  (cytosol)
   Genes: 1124991.3.peg.883 or 1124991.3.peg.888

2. phosphoribosyl-ATP pyrophosphatase, EC 3.6.1.31
   H2O + 1-(5-Phosphoribosyl)-ATP -> H+ + Diphosphate + 1-(5-Phosphoribosyl)-AMP  (cytosol)
   Genes: g.24411.CDS.285 and g.24411.CDS.285

3. phosphoribosyl-AMP cyclohydrolase, EC 3.5.4.19
   H2O + 1-(5-Phosphoribosyl)-AMP -> 1-(5-Phosphoribosyl)-5-[(5-phosphoribosylamino)methylideneamino]imidazole-4-carboxamide  (cytosol)
   Genes: g.24411.CDS.285 and g.24411.CDS.285

4. 1-(5-phosphoribosyl)-5-[(5-phosphoribosylamino)methylideneamino)imidazole-4-carboxamide isomerase, EC 5.3.1.16
   1-(5-Phosphoribosyl)-5-[(5-phosphoribosylamino)methylideneamino]imidazole-4-carboxamide <-> 5-[(5-phospho-1-deoxyribulos-1-ylamino)methylideneamino]-1-(5-phosphoribosyl)imidazole-4-carboxamide  (cytosol)
   Genes: g.24411.CDS.95

5. Imidazole-glycerol-3-phosphate synthase, EC 2.4.2.-, 4.1.3.-, 4.3.2.
   L-glutamine + 5-[(5-phospho-1-deoxyribulos-1-ylamino)methylideneamino]-1-(5-phosphoribosyl)imidazole-4-carboxamide -> H+ + L-glutamate(1-) + 5-Amino-1-(5-Phospho-D-ribosyl)imidazole-4-carboxamide + D-erythro-1-(Imidazol-4-yl)glycerol 3-phosphate  (cytosol)
   Genes: 1124991.3.peg.884

6. imidazoleglycerol-phosphate dehydratase, EC 4.2.1.19
   D-erythro-1-(Imidazol-4-yl)glycerol 3-phosphate -> H2O + 3-(Imidazol-4-yl)-2-oxopropyl phosphate  (cytosol)
   Genes: 1124991.3.peg.885

7. Histidinol-phosphate aminotransferase (EC 2.6.1.9)
   2-Oxoglutarate + L-Histidinol phosphate <-> L-glutamate(1-) + 3-(Imidazol-4-yl)-2-oxopropyl phosphate  (cytosol)
   Genes: 1124991.3.peg.886

8. formimidoylglutamase, EC 3.5.3.8
   H2O + H+ + N-Formimidoyl-L-glutamate -> L-glutamate(1-) + Formamide  (cytosol)
   Genes: g.24411.CDS.3012

9. histidinol-phosphatase, EC 3.1.3.15
   H2O + L-Histidinol phosphate -> phosphate + L-Histidinol  (cytosol)
   Genes: 1124991.3.peg.534 or 1124991.3.peg.885

10. histidinol dehydrogenase, EC 1.1.1.23
   H2O + 2 NAD+ + L-Histidinol -> 3 H+ + 2 NADH + L-histidine  (cytosol)
   Genes: 1124991.3.peg.881 or 1124991.3.peg.887

11. histidine decarboxylase, EC 4.1.1.22, 4.1.1.28
   H+ + L-histidine -> CO2 + histamium  (cytosol)
   Genes: g.24411.CDS.190 or g.24411.CDS.1022

12. L-histidinol:NAD+ oxidoreductase
   NAD+ + L-Histidinol <-> H+ + NADH + L-Histidinal  (cytosol)
   Genes: g.24411.CDS.656 or g.24411.CDS.656

13. L-histidinal:NAD+ oxidoreductase
   H2O + NAD+ + L-Histidinal -> 2 H+ + NADH + L-histidine  (cytosol)
   Genes: g.24411.CDS.656 or g.24411.CDS.656

Genes: 1124991.3.peg.883, 1124991.3.peg.888, g.24411.CDS.3012, g.24411.CDS.190, g.24411.CDS.1022, 1124991.3.peg.881, 1124991.3.peg.887, g.24411.CDS.656, 1124991.3.peg.534, 1124991.3.peg.885, 1124991.3.peg.886, 1124991.3.peg.884, g.24411.CDS.285, g.24411.CDS.95

Subsystem: Histidine metabolism